Cofactor and Prosthetic Group Biosynthesis in an organism or community that the file does not name
Subsystem of KG4_re.fbamodel (YunliEricHsieh/IMIC), a genome-scale metabolic model of an organism or community that the file does not name. It holds 3 reactions and 3 genes.
The model file names no subsystems; reactions are grouped by the subsystem or pathway that their identifiers have in BiGG, VMH, KEGG or MetaCyc, so a group may be only a fragment of its pathway.

reaction | equation | compartment | EC | gene rule | PMID
rxn02898_c0: O-Succinylbenzoyl-CoA 1,4-dihydroxy-2-naphthoate-lyase | Succinylbenzoyl-CoA => CoA + 1-4-Dihydroxy-2-naphthoate | cytosol | 4.1.3.36 | gene-HLX46_RS08605 | -
rxn08380_c0: 1-Deoxy-D-xylulose kinase | ATP + 1-Deoxy-D-xylulose => ADP + H+ + 1-deoxy-D-xylulose5-phosphate | cytosol | 2.7.1.- | gene-HLX46_RS09705 | -
rxn08131_c0: 4-amino-2-methyl-5-phosphomethylpyrimidine synthetase | H2O + NAD + AIR <=> NADH + 2 Formate + 4 H+ + 4-Amino-5-phosphomethyl-2-methylpyrimidine | cytosol | - | gene-HLX46_RS12485 | -

Genes: gene-HLX46_RS08605, gene-HLX46_RS09705, gene-HLX46_RS12485